Galactose metabolism in Actinomyces oris K20
Subsystem of AGORA2 Actinomyces oris K20, a genome-scale metabolic model of Actinomyces oris K20, version 2.01. It holds 5 reactions and 4 genes.

- H2O + Lactose → D-Galactose + D-glucose in the cytosol. b-galactosidase (EC 3.2.1.23), encoded by g.27961.CDS.1037 or g.27961.CDS.1037.
- ATP + D-Galactose → ADP + D-galactopyranose 1-phosphate + H+ in the cytosol. Galactokinase (EC 2.7.1.6), no gene assigned.
- D-galactopyranose 1-phosphate + UDPglucose ⇌ D-Glucose 1-phosphate + UDP-D-galactose(2-) in the cytosol. UDPglucose-Hexose-1-Phosphate Uridylyltransferase (EC 2.7.7.12), no gene assigned.
- D-Glucose 1-phosphate + H+ + UTP ⇌ Diphosphate + UDPglucose in the cytosol. UTP-Glucose-1-Phosphate Uridylyltransferase (EC 2.7.7.9), encoded by g.27961.CDS.1724.
- UDPglucose ⇌ UDP-D-galactose(2-) in the cytosol. UDPglucose 4-Epimerase (EC 5.1.3.2), encoded by g.27961.CDS.1057 or g.27961.CDS.1248.